Path2Models BMID000000141108: Fluorobenzoate degradation
Organism: Aspergillus oryzae (strain ATCC 42149 / RIB 40)
2 reactions and 2 genes.
The model assigns no subsystems; reactions are grouped by the KEGG pathway of their KEGG reaction, so a group may be only a fragment of its pathway. Arrows are two-way because the pipeline did not curate directions.

1. 4-fluorocatechol:oxygen 1,2-oxidoreductase, EC 1.13.11.1
   2 H(+) + 3-Fluoro-cis,cis-muconate ⇌ dioxygen + 4-Fluorocatechol  (intracellular)
   Genes: AOR_1_1152014

2. 4-fluoromuconolactone lactonohydrolase, EC 3.1.1.45
   H2O + 4-Fluoromuconolactone ⇌ 2 H(+) + maleylacetate + fluoride  (intracellular)
   Genes: AOR_1_1698194

Genes: AOR_1_1152014, AOR_1_1698194